Flagellar assembly - Klebsiella pneumoniae subsp. pneumoniae 1084 (serotype K1)
KEGG pathway kpp02040
Organism: Klebsiella pneumoniae subsp. pneumoniae 1084 (serotype K1) (Prokaryotes > Bacteria > Enterobacteria > Klebsiella)
Derived from the reference map by orthology, which does not show that the pathway is active here.
Class: Cellular Processes > Cell motility

[Genes]
* A79E_1813: Cystine ABC transporter, periplasmic cystine-binding protein FliY [K02424]
* A79E_0644: RNA polymerase sigma factor RpoD [K03086]
* A79E_0501: RNA polymerase sigma-54 factor RpoN [K03092]
